# Carbon metabolism - Enterobacter sp. HNDS-6
KEGG pathway enth01200
Organism: Enterobacter sp. HNDS-6 (Prokaryotes > Bacteria > Enterobacteria > Enterobacter)
Projected from a reference pathway through KEGG orthologs, so not all of it need apply to this organism.
Only part of this genome's gene assignments is listed here.
Class: Pathway map

Glycolysis (Embden-Meyerhof pathway), glucose => pyruvate (module M00001, complete in this genome)
Step 1: alpha-D-Glucose => alpha-D-Glucose 6-phosphate. ATP + alpha-D-Glucose <=> ADP + alpha-D-Glucose 6-phosphate (R01786, EC 2.7.1.2). Catalysed by glucokinase: glk (ABFI50_02870).
Step 2: alpha-D-Glucose 6-phosphate <=> D-Fructose 6-phosphate (R13199, EC 5.3.1.9). Catalysed by glucose-6-phosphate isomerase: pgi (ABFI50_10375).
Step 3: D-Fructose 6-phosphate => D-Fructose 1,6-bisphosphate. ATP + D-Fructose 6-phosphate <=> ADP + D-Fructose 1,6-bisphosphate (R00756, EC 2.7.1.11). Catalysed by 6-phosphofructokinase 1: pfkA (ABFI50_08675); 6-phosphofructokinase 2: pfkB (ABFI50_18105).
Step 4: D-Fructose 1,6-bisphosphate <=> Glycerone phosphate + D-Glyceraldehyde 3-phosphate (R01068, EC 4.1.2.13). Catalysed by fructose-bisphosphate aldolase, class II: fbaA (ABFI50_05145); fructose-bisphosphate aldolase, class I: fbaB (ABFI50_01750).
Step 5: Glycerone phosphate <=> D-Glyceraldehyde 3-phosphate. D-Glyceraldehyde 3-phosphate <=> Glycerone phosphate (R01015, EC 5.3.1.1). Catalysed by triosephosphate isomerase (TIM): tpiA (ABFI50_08655).
Step 6: D-Glyceraldehyde 3-phosphate <=> 3-Phospho-D-glyceroyl phosphate. D-Glyceraldehyde 3-phosphate + Orthophosphate + NAD+ <=> 3-Phospho-D-glyceroyl phosphate + NADH + H+ (R01061, EC 1.2.1.12). Catalysed by glyceraldehyde 3-phosphate dehydrogenase (phosphorylating): gap (ABFI50_00175), gapA (ABFI50_17880), gap (ABFI50_19530).
Step 7: 3-Phospho-D-glyceroyl phosphate <=> 3-Phospho-D-glycerate. ATP + 3-Phospho-D-glycerate <=> ADP + 3-Phospho-D-glyceroyl phosphate (R01512, EC 2.7.2.3). Catalysed by phosphoglycerate kinase: pgk (ABFI50_05150).
Step 8: 3-Phospho-D-glycerate <=> 2-Phospho-D-glycerate. 2-Phospho-D-glycerate <=> 3-Phospho-D-glycerate (R01518, EC 5.4.2.11, 5.4.2.12). Catalysed by 2,3-bisphosphoglycerate-dependent phosphoglycerate mutase: gpmA (ABFI50_15685); 2,3-bisphosphoglycerate-independent phosphoglycerate mutase: gpmM (ABFI50_09820); 2,3-bisphosphoglycerate-dependent phosphoglycerate mutase: gpmB (ABFI50_12365).
Step 9: 2-Phospho-D-glycerate <=> Phosphoenolpyruvate. Reaction R00658.
Step 10: Phosphoenolpyruvate => Pyruvate. ATP + Pyruvate <=> ADP + Phosphoenolpyruvate (R00200, EC 2.7.1.40). Catalysed by pyruvate kinase: pyk (ABFI50_00535), pykF (ABFI50_18415).

Citrate cycle, second carbon oxidation, 2-oxoglutarate => oxaloacetate (module M00011, complete in this genome)
Step 1: 2-Oxoglutarate + Enzyme N6-(lipoyl)lysine => [Dihydrolipoyllysine-residue succinyltransferase] S-succinyldihydrolipoyllysine. 2-Oxoglutarate + Thiamin diphosphate <=> 3-Carboxy-1-hydroxypropyl-ThPP + CO2 (R00621, EC 1.2.4.2). Catalysed by 2-oxoglutarate dehydrogenase E1 component: sucA (ABFI50_15545). Then: 3-Carboxy-1-hydroxypropyl-ThPP + Enzyme N6-(lipoyl)lysine <=> [Dihydrolipoyllysine-residue succinyltransferase] S-succinyldihydrolipoyllysine + Thiamin diphosphate (R03316, EC 1.2.4.2). Catalysed by 2-oxoglutarate dehydrogenase E1 component: sucA. Alternatively: 2-Oxoglutarate + Enzyme N6-(lipoyl)lysine <=> [Dihydrolipoyllysine-residue succinyltransferase] S-succinyldihydrolipoyllysine + CO2 (R01700, EC 1.2.4.2). Catalysed by 2-oxoglutarate dehydrogenase E1 component: sucA.
Step 2: [Dihydrolipoyllysine-residue succinyltransferase] S-succinyldihydrolipoyllysine => Succinyl-CoA + Enzyme N6-(dihydrolipoyl)lysine. Succinyl-CoA + Enzyme N6-(dihydrolipoyl)lysine <=> CoA + [Dihydrolipoyllysine-residue succinyltransferase] S-succinyldihydrolipoyllysine (R02570, EC 2.3.1.61). Catalysed by 2-oxoglutarate dehydrogenase E2 component (dihydrolipoamide succinyltransferase): odhB (ABFI50_15550).
Step 3: Enzyme N6-(dihydrolipoyl)lysine => Enzyme N6-(lipoyl)lysine. Enzyme N6-(dihydrolipoyl)lysine + NAD+ <=> Enzyme N6-(lipoyl)lysine + NADH + H+ (R07618, EC 1.8.1.4). Catalysed by dihydrolipoyl dehydrogenase: lpdA (ABFI50_12890).
Step 4: Succinyl-CoA <=> Succinate. ATP + Succinate + CoA <=> ADP + Orthophosphate + Succinyl-CoA (R00405, EC 6.2.1.5). Catalysed by succinyl-CoA synthetase alpha subunit: sucD (ABFI50_15560); succinyl-CoA synthetase beta subunit: sucC (ABFI50_15555).
Step 5: Succinate <=> Fumarate. Quinone + Succinate <=> Hydroquinone + Fumarate (R02164, EC 1.3.5.1). Catalysed by succinate dehydrogenase flavoprotein subunit: sdhA (ABFI50_15535); succinate dehydrogenase iron-sulfur subunit: sdhB (ABFI50_15540); succinate dehydrogenase membrane anchor subunit: sdhD (ABFI50_15530); succinate dehydrogenase flavoprotein subunit: frdA (ABFI50_11060); succinate dehydrogenase iron-sulfur subunit: frdB (ABFI50_11055); succinate dehydrogenase subunit C: frdC (ABFI50_11050); succinate dehydrogenase subunit D: frdD (ABFI50_11045).
Step 6: Fumarate <=> (S)-Malate. (S)-Malate <=> Fumarate + H2O (R01082, EC 4.2.1.2). Catalysed by fumarate hydratase, class II: fumC (ABFI50_18740).
Step 7: (S)-Malate <=> Oxaloacetate. (S)-Malate + NAD+ <=> Oxaloacetate + NADH + H+ (R00342, EC 1.1.1.37). Catalysed by malate dehydrogenase: mdh (ABFI50_06770).

Pentose phosphate pathway, non-oxidative phase, fructose-6P => ribose-5P (module M00007, complete in this genome)
Step 1: D-Fructose 6-phosphate + D-Glyceraldehyde 3-phosphate <=> D-Erythrose 4-phosphate + D-Xylulose 5-phosphate (R01067, EC 2.2.1.1). Catalysed by transketolase: tkt (ABFI50_03100), tkt (ABFI50_05160).
Step 2: D-Erythrose 4-phosphate + D-Fructose 6-phosphate <=> Sedoheptulose 7-phosphate + D-Glyceraldehyde 3-phosphate. Sedoheptulose 7-phosphate + D-Glyceraldehyde 3-phosphate <=> D-Erythrose 4-phosphate + D-Fructose 6-phosphate (R08575, EC 2.2.1.2). Catalysed by transaldolase: tal (ABFI50_03095), tal (ABFI50_12445).
Step 3: Sedoheptulose 7-phosphate + D-Glyceraldehyde 3-phosphate <=> D-Ribose 5-phosphate + D-Xylulose 5-phosphate (R01641, EC 2.2.1.1). Catalysed by transketolase: tkt.
Step 4: D-Xylulose 5-phosphate <=> D-Ribulose 5-phosphate. Reaction R01529.
Step 5: D-Ribulose 5-phosphate <=> D-Ribose 5-phosphate. D-Ribose 5-phosphate <=> D-Ribulose 5-phosphate (R01056, EC 5.3.1.6). Catalysed by ribose 5-phosphate isomerase A: rpiA (ABFI50_05120).

Entner-Doudoroff pathway, glucose-6P => glyceraldehyde-3P + pyruvate (module M00008, complete in this genome)
Step 1: beta-D-Glucose 6-phosphate => D-Glucono-1,5-lactone 6-phosphate. beta-D-Glucose 6-phosphate + NADP+ <=> D-Glucono-1,5-lactone 6-phosphate + NADPH + H+ (R02736, EC 1.1.1.363, 1.1.1.49). Catalysed by glucose-6-phosphate 1-dehydrogenase: zwf (ABFI50_00525).
Step 2: D-Glucono-1,5-lactone 6-phosphate => 6-Phospho-D-gluconate. Reaction R02035.
Step 3: 6-Phospho-D-gluconate => 2-Dehydro-3-deoxy-6-phospho-D-gluconate. 6-Phospho-D-gluconate <=> 2-Dehydro-3-deoxy-6-phospho-D-gluconate + H2O (R02036, EC 4.2.1.12). Catalysed by phosphogluconate dehydratase: edd (ABFI50_00520).
Step 4: 2-Dehydro-3-deoxy-6-phospho-D-gluconate <=> D-Glyceraldehyde 3-phosphate + Pyruvate (R05605, EC 4.1.2.14). Catalysed by 2-dehydro-3-deoxyphosphogluconate aldolase / (4S)-4-hydroxy-2-oxoglutarate aldolase: kdgA (ABFI50_00515).

Pyruvate oxidation, pyruvate => acetyl-CoA (module M00307, complete in this genome)
Step 1: Pyruvate + Thiamin diphosphate => 2-(alpha-Hydroxyethyl)thiamine diphosphate. Pyruvate + Thiamin diphosphate <=> 2-(alpha-Hydroxyethyl)thiamine diphosphate + CO2 (R00014, EC 1.2.4.1). Catalysed by pyruvate dehydrogenase E1 component: aceE (ABFI50_12880).
Step 2: 2-(alpha-Hydroxyethyl)thiamine diphosphate + Enzyme N6-(lipoyl)lysine <=> [Dihydrolipoyllysine-residue acetyltransferase] S-acetyldihydrolipoyllysine + Thiamin diphosphate (R03270, EC 1.2.4.1). Catalysed by pyruvate dehydrogenase E1 component: aceE.
Step 3: [Dihydrolipoyllysine-residue acetyltransferase] S-acetyldihydrolipoyllysine => Acetyl-CoA + Enzyme N6-(dihydrolipoyl)lysine. Acetyl-CoA + Enzyme N6-(dihydrolipoyl)lysine <=> CoA + [Dihydrolipoyllysine-residue acetyltransferase] S-acetyldihydrolipoyllysine (R02569, EC 2.3.1.12). Catalysed by pyruvate dehydrogenase E2 component (dihydrolipoyllysine-residue acetyltransferase): aceF (ABFI50_12885).
Alternative to steps 1-3: Pyruvate => Acetyl-CoA. Pyruvate + CoA + NAD+ <=> Acetyl-CoA + CO2 + NADH + H+ (R00209, EC 1.2.1.104). Catalysed by pyruvate dehydrogenase E1 component: aceE; dihydrolipoyl dehydrogenase: lpdA; pyruvate dehydrogenase E2 component (dihydrolipoyllysine-residue acetyltransferase): aceF. Alternatively: 2 Reduced ferredoxin + Acetyl-CoA + CO2 + 2 H+ <=> 2 Oxidized ferredoxin + Pyruvate + CoA (R01196, EC 1.2.7.1). Catalysed by pyruvate-ferredoxin/flavodoxin oxidoreductase: nifJ (ABFI50_20870). Alternatively: Pyruvate + CoA + Oxidized flavodoxin <=> Acetyl-CoA + CO2 + Reduced flavodoxin (R10866, EC 1.2.8.1). Catalysed by pyruvate-ferredoxin/flavodoxin oxidoreductase: nifJ.
Step 4: Enzyme N6-(dihydrolipoyl)lysine => Enzyme N6-(lipoyl)lysine. Reaction R07618 (lpdA), as in step 3 of module M00011.

Citrate cycle, first carbon oxidation, oxaloacetate => 2-oxoglutarate (module M00010, complete in this genome)
Step 1: Oxaloacetate + Acetyl-CoA <=> Citrate. Reaction R00351.
Step 2: Citrate => Isocitrate. Citrate <=> cis-Aconitate + H2O (R01325, EC 4.2.1.3). Catalysed by aconitate hydratase 2 / 2-methylisocitrate dehydratase: acnB (ABFI50_12910). Then: Isocitrate <=> cis-Aconitate + H2O (R01900, EC 4.2.1.3). Catalysed by aconitate hydratase 2 / 2-methylisocitrate dehydratase: acnB. Alternatively: Citrate <=> Isocitrate (R01324, EC 4.2.1.3). Catalysed by aconitate hydratase 2 / 2-methylisocitrate dehydratase: acnB.
Step 3: Isocitrate => 2-Oxoglutarate. Isocitrate + NADP+ <=> Oxalosuccinate + NADPH + H+ (R01899, EC 1.1.1.42). Catalysed by isocitrate dehydrogenase: icd (ABFI50_17775). Then: Oxalosuccinate <=> 2-Oxoglutarate + CO2 (R00268, EC 1.1.1.42). Catalysed by isocitrate dehydrogenase: icd. Alternatively: Isocitrate + NADP+ <=> 2-Oxoglutarate + CO2 + NADPH + H+ (R00267, EC 1.1.1.42). Catalysed by isocitrate dehydrogenase: icd.

Phosphate acetyltransferase-acetate kinase pathway, acetyl-CoA => acetate (module M00579, complete in this genome)
Step 1: Acetyl-CoA <=> Acetyl phosphate. Acetyl-CoA + Orthophosphate <=> CoA + Acetyl phosphate (R00230, EC 2.3.1.8). Catalysed by phosphate acetyltransferase: pta (ABFI50_02495).
Step 2: Acetyl phosphate <=> Acetate. ATP + Acetate <=> ADP + Acetyl phosphate (R00315, EC 2.7.2.1). Catalysed by acetate kinase: ackA (ABFI50_02490).

Reductive pentose phosphate cycle (Calvin cycle) (module M00165, partly present)
Step 1: CO2 + D-Ribulose 1,5-bisphosphate => 3-Phospho-D-glycerate. Reaction R00024.
Step 2: 3-Phospho-D-glycerate <=> 3-Phospho-D-glyceroyl phosphate. Reaction R01512 (pgk), as in step 7 of module M00001.
Step 3: 3-Phospho-D-glyceroyl phosphate <=> D-Glyceraldehyde 3-phosphate. Reaction R01061 (gap, gapA), as in step 6 of module M00001.
Step 4: D-Glyceraldehyde 3-phosphate <=> Glycerone phosphate. Reaction R01015 (tpiA), as in step 5 of module M00001.
Step 5: D-Glyceraldehyde 3-phosphate + Glycerone phosphate <=> D-Fructose 1,6-bisphosphate. Reaction R01068 (fbaA, fbaB), as in step 4 of module M00001.
Step 6: D-Fructose 1,6-bisphosphate => D-Fructose 6-phosphate. D-Fructose 1,6-bisphosphate + H2O <=> D-Fructose 6-phosphate + Orthophosphate (R00762, EC 3.1.3.11). Catalysed by fructose-1,6-bisphosphatase II: glpX (ABFI50_08635); fructose-1,6-bisphosphatase I: fbp (ABFI50_11445).
Step 7: D-Fructose 6-phosphate + D-Glyceraldehyde 3-phosphate <=> D-Erythrose 4-phosphate + D-Xylulose 5-phosphate. Reaction R01067 (tkt), as in step 1 of module M00007.
Step 8: D-Erythrose 4-phosphate + Glycerone phosphate => Sedoheptulose 1,7-bisphosphate. Sedoheptulose 1,7-bisphosphate <=> Glycerone phosphate + D-Erythrose 4-phosphate (R01829, EC 4.1.2.13). Catalysed by fructose-bisphosphate aldolase, class II: fbaA; fructose-bisphosphate aldolase, class I: fbaB.
Step 9: From the product of step 7: D-Erythrose 4-phosphate + D-Fructose 6-phosphate <=> Sedoheptulose 7-phosphate + D-Glyceraldehyde 3-phosphate. Reaction R08575 (tal), as in step 2 of module M00007.
Step 10: From the product of step 8: Sedoheptulose 1,7-bisphosphate => Sedoheptulose 7-phosphate. Reaction R01845.
Step 11: Sedoheptulose 7-phosphate + D-Glyceraldehyde 3-phosphate <=> D-Ribose 5-phosphate + D-Xylulose 5-phosphate. Reaction R01641 (tkt), as in step 3 of module M00007.
Step 12: D-Ribose 5-phosphate <=> D-Ribulose 5-phosphate. Reaction R01056 (rpiA), as in step 5 of module M00007.
Step 13: From the product of step 11: D-Xylulose 5-phosphate <=> D-Ribulose 5-phosphate. Reaction R01529.
Step 14: D-Ribulose 5-phosphate => D-Ribulose 1,5-bisphosphate. Reaction R01523.

Pentose phosphate pathway (Pentose phosphate cycle) (module M00004, partly present)
Step 1: beta-D-Glucose 6-phosphate => D-Glucono-1,5-lactone 6-phosphate. Reaction R02736 (zwf), as in step 1 of module M00008. Alternatively: beta-D-Glucose 6-phosphate + NAD+ <=> D-Glucono-1,5-lactone 6-phosphate + NADH + H+ (R10907, EC 1.1.1.363). Catalysed by glucose-6-phosphate 1-dehydrogenase: zwf.
Step 2: D-Glucono-1,5-lactone 6-phosphate => 6-Phospho-D-gluconate. Reaction R02035.
Step 3: 6-Phospho-D-gluconate => D-Ribulose 5-phosphate. 6-Phospho-D-gluconate + NADP+ <=> D-Ribulose 5-phosphate + CO2 + NADPH + H+ (R01528, EC 1.1.1.44). Catalysed by 6-phosphogluconate dehydrogenase: gndA (ABFI50_01505). Alternatively: 6-Phospho-D-gluconate + NAD+ <=> D-Ribulose 5-phosphate + CO2 + NADH + H+ (R10221, EC 1.1.1.343). Catalysed by 6-phosphogluconate dehydrogenase: gndA.
Step 4: D-Ribulose 5-phosphate <=> D-Xylulose 5-phosphate. Reaction R01529.
Step 5: From the product of step 3: D-Ribulose 5-phosphate <=> D-Ribose 5-phosphate. Reaction R01056 (rpiA), as in step 5 of module M00007.
Step 6: D-Ribose 5-phosphate + D-Xylulose 5-phosphate <=> Sedoheptulose 7-phosphate + D-Glyceraldehyde 3-phosphate. Reaction R01641 (tkt), as in step 3 of module M00007.
Step 7: Sedoheptulose 7-phosphate + D-Glyceraldehyde 3-phosphate <=> D-Erythrose 4-phosphate + D-Fructose 6-phosphate. Reaction R08575 (tal), as in step 2 of module M00007.
Step 8: D-Erythrose 4-phosphate + D-Xylulose 5-phosphate <=> D-Fructose 6-phosphate + D-Glyceraldehyde 3-phosphate. Reaction R01067 (tkt), as in step 1 of module M00007.
Step 9: D-Fructose 6-phosphate <=> alpha-D-Glucose 6-phosphate. Reaction R13199 (pgi), as in step 2 of module M00001.
Step 10: alpha-D-Glucose 6-phosphate <=> beta-D-Glucose 6-phosphate (R02739, EC 5.3.1.9). Catalysed by glucose-6-phosphate isomerase: pgi.

Glycine cleavage system (module M00621, partly present)
Step 1: Glycine + Lipoylprotein => [Protein]-S8-aminomethyldihydrolipoyllysine + CO2. Reaction R03425.
Step 2: [Protein]-S8-aminomethyldihydrolipoyllysine + Tetrahydrofolate <=> Dihydrolipoylprotein + 5,10-Methylenetetrahydrofolate + Ammonia (R04125, EC 2.1.2.10). Catalysed by glycine cleavage system T protein (aminomethyltransferase): gcvT (ABFI50_05075).
Step 3: Dihydrolipoylprotein => Lipoylprotein. Dihydrolipoylprotein + NAD+ <=> Lipoylprotein + NADH + H+ (R03815, EC 1.8.1.4). Catalysed by dihydrolipoyl dehydrogenase: lpdA.
Step 4: From the substrate of step 2: Glycine + Tetrahydrofolate => Ammonia + 5,10-Methylenetetrahydrofolate. Glycine + Tetrahydrofolate + NAD+ <=> 5,10-Methylenetetrahydrofolate + Ammonia + CO2 + NADH + H+ (R01221, EC 1.4.1.27). Catalysed by dihydrolipoyl dehydrogenase: lpdA; glycine cleavage system T protein (aminomethyltransferase): gcvT; glycine cleavage system H protein: gcvH (ABFI50_05070).

Serine biosynthesis, glycerate-3P => serine (module M00020, partly present)
Step 1: 3-Phospho-D-glycerate => 3-Phosphonooxypyruvate. Reaction R01513.
Step 2: 3-Phosphonooxypyruvate => O-Phospho-L-serine. O-Phospho-L-serine + 2-Oxoglutarate <=> 3-Phosphonooxypyruvate + L-Glutamate (R04173, EC 2.6.1.52). Catalysed by phosphoserine aminotransferase: serC (ABFI50_16625).
Step 3: O-Phospho-L-serine => L-Serine. O-Phospho-L-serine + H2O <=> L-Serine + Orthophosphate (R00582, EC 3.1.3.3). Catalysed by phosphoserine phosphatase: serB (ABFI50_12320).

C4-dicarboxylic acid cycle, phosphoenolpyruvate carboxykinase type (module M00170, partly present)
Step 1: Phosphoenolpyruvate => Oxaloacetate. Orthophosphate + Oxaloacetate <=> H2O + Phosphoenolpyruvate + CO2 (R00345, EC 4.1.1.31). Catalysed by phosphoenolpyruvate carboxylase: ppc (ABFI50_08535).
Step 2: Oxaloacetate <=> L-Aspartate. Reaction R00355.
Step 3: L-Aspartate <=> Oxaloacetate. Reaction R00355.
Step 4: Oxaloacetate => Phosphoenolpyruvate. ATP + Oxaloacetate <=> ADP + Phosphoenolpyruvate + CO2 (R00341, EC 4.1.1.49). Catalysed by phosphoenolpyruvate carboxykinase (ATP): pckA (ABFI50_07595).

Further reactions
Acetyl-CoA => Malonyl-CoA. ATP + Acetyl-CoA + HCO3- <=> ADP + Orthophosphate + Malonyl-CoA (R00742, EC 6.4.1.2). Catalysed by acetyl-CoA carboxylase, biotin carboxylase subunit: accC (ABFI50_06885); acetyl-CoA carboxylase carboxyl transferase subunit beta: accD (ABFI50_02615); acetyl-CoA carboxylase biotin carboxyl carrier protein: accB (ABFI50_06880).
3-Hydroxypropionyl-CoA => Propenoyl-CoA. 3-Hydroxypropionyl-CoA <=> Propenoyl-CoA + H2O (R03045, EC 4.2.1.17). Catalysed by 3-hydroxyacyl-CoA dehydrogenase / enoyl-CoA hydratase / 3-hydroxybutyryl-CoA epimerase: fadJ (ABFI50_02700); 3-hydroxyacyl-CoA dehydrogenase / enoyl-CoA hydratase / 3-hydroxybutyryl-CoA epimerase / enoyl-CoA isomerase: fadB (ABFI50_08045).
Crotonoyl-CoA <=> (S)-3-Hydroxybutanoyl-CoA. (S)-3-Hydroxybutanoyl-CoA <=> Crotonoyl-CoA + H2O (R03026, EC 4.2.1.17). Catalysed by 3-hydroxyacyl-CoA dehydrogenase / enoyl-CoA hydratase / 3-hydroxybutyryl-CoA epimerase: fadJ; 3-hydroxyacyl-CoA dehydrogenase / enoyl-CoA hydratase / 3-hydroxybutyryl-CoA epimerase / enoyl-CoA isomerase: fadB.
(S)-3-Hydroxybutanoyl-CoA <=> Acetoacetyl-CoA. (S)-3-Hydroxybutanoyl-CoA + NAD+ <=> Acetoacetyl-CoA + NADH + H+ (R01975, EC 1.1.1.35). Catalysed by 3-hydroxyacyl-CoA dehydrogenase / enoyl-CoA hydratase / 3-hydroxybutyryl-CoA epimerase: fadJ; 3-hydroxyacyl-CoA dehydrogenase / enoyl-CoA hydratase / 3-hydroxybutyryl-CoA epimerase / enoyl-CoA isomerase: fadB.
Hydrogen peroxide => Oxygen. 2 Hydrogen peroxide <=> Oxygen + 2 H2O (R00009, EC 1.11.1.6). Catalysed by catalase: katE (ABFI50_18065).
Glycine => L-Serine. 5,10-Methylenetetrahydrofolate + Glycine + H2O <=> Tetrahydrofolate + L-Serine (R00945, EC 2.1.2.1). Catalysed by glycine hydroxymethyltransferase: glyA (ABFI50_03565).
Acetate => Acetyl-CoA. ATP + Acetate + CoA <=> AMP + Diphosphate + Acetyl-CoA (R00235, EC 6.2.1.1). Catalysed by acetyl-CoA synthetase: acs (ABFI50_10750).
CO2 => Formate. CO2 + Hydrogen <=> Formate (R12754, EC 1.17.98.5). Catalysed by formate dehydrogenase (hydrogenase) / hydrogen-dependent carbon dioxide reductase: fdhF (ABFI50_10765), fdhF (ABFI50_18345).
10-Formyltetrahydrofolate => 5,10-Methenyltetrahydrofolate. 5,10-Methenyltetrahydrofolate + H2O <=> 10-Formyltetrahydrofolate + H+ (R01655, EC 3.5.4.9). Catalysed by methylenetetrahydrofolate dehydrogenase (NADP+) / methenyltetrahydrofolate cyclohydrolase: folD (ABFI50_14490).
5,10-Methenyltetrahydrofolate => 5,10-Methylenetetrahydrofolate. 5,10-Methylenetetrahydrofolate + NADP+ <=> 5,10-Methenyltetrahydrofolate + NADPH (R01220, EC 1.5.1.5). Catalysed by methylenetetrahydrofolate dehydrogenase (NADP+) / methenyltetrahydrofolate cyclohydrolase: folD.
5,10-Methylenetetrahydrofolate => 5-Methyltetrahydrofolate. 5-Methyltetrahydrofolate + NAD+ <=> 5,10-Methylenetetrahydrofolate + NADH + H+ (R07168, EC 1.5.1.54). Catalysed by methylenetetrahydrofolate reductase (NADH): metF (ABFI50_08560).
L-Serine => O-Acetyl-L-serine. L-Serine + Acetyl-CoA <=> O-Acetyl-L-serine + CoA (R00586, EC 2.3.1.30). Catalysed by serine O-acetyltransferase: cysE (ABFI50_09845).
D-Ribose 5-phosphate <=> 5-Phospho-alpha-D-ribose 1-diphosphate. ATP + D-Ribose 5-phosphate <=> AMP + 5-Phospho-alpha-D-ribose 1-diphosphate (R01049, EC 2.7.6.1). Catalysed by ribose-phosphate pyrophosphokinase: prs (ABFI50_21665).
(Z)-But-2-ene-1,2,3-tricarboxylate <=> (2S,3R)-3-Hydroxybutane-1,2,3-tricarboxylate. (2S,3R)-3-Hydroxybutane-1,2,3-tricarboxylate <=> (Z)-But-2-ene-1,2,3-tricarboxylate + H2O (R04425, EC 4.2.1.99). Catalysed by aconitate hydratase 2 / 2-methylisocitrate dehydratase: acnB.
Isocitrate => Glyoxylate. Isocitrate <=> Succinate + Glyoxylate (R00479, EC 4.1.3.1). Catalysed by isocitrate/methylisocitrate lyase: aceA (ABFI50_10320).
Succinate semialdehyde <=> 4-Hydroxybutanoic acid. 4-Hydroxybutanoic acid + NAD+ <=> Succinate semialdehyde + NADH + H+ (R01644, EC 1.1.1.61). Catalysed by 4-hydroxybutyrate dehydrogenase / sulfolactaldehyde 3-reductase: yihU (ABFI50_08875).
2-Oxoglutarate => Succinyl-CoA. 2-Oxoglutarate + CoA + NAD+ <=> Succinyl-CoA + CO2 + NADH + H+ (R08549, EC 1.2.1.105). Catalysed by 2-oxoglutarate dehydrogenase E1 component: sucA; dihydrolipoyl dehydrogenase: lpdA; 2-oxoglutarate dehydrogenase E2 component (dihydrolipoamide succinyltransferase): odhB.
alpha-D-Glucose 6-phosphate <=> beta-D-Fructose 6-phosphate (R02740, EC 5.3.1.9). Catalysed by glucose-6-phosphate isomerase: pgi.
L-Serine => Ammonia + Pyruvate. L-Serine <=> Pyruvate + Ammonia (R00220, EC 4.3.1.19). Catalysed by threonine dehydratase: tdcB (ABFI50_06230), ilvA (ABFI50_08400).
Formate => CO2. Formate + NAD+ <=> H+ + CO2 + NADH (R00519, EC 1.17.1.9). Catalysed by formate dehydrogenase subunit gamma: fdoI (ABFI50_08805).
D-Gluconic acid => 6-Phospho-D-gluconate. ATP + D-Gluconic acid <=> ADP + 6-Phospho-D-gluconate (R01737, EC 2.7.1.12). Catalysed by gluconokinase: gntK (ABFI50_10585).
Formaldehyde => Formate. S-Formylglutathione + H2O <=> Formate + Glutathione (R00527, EC 3.1.2.12). Catalysed by S-formylglutathione hydrolase: fghA (ABFI50_02035).

Modules complete in this genome
Citrate cycle, first carbon oxidation, oxaloacetate => 2-oxoglutarate (M00010)
Citrate cycle, second carbon oxidation, 2-oxoglutarate => oxaloacetate (M00011)
Glyoxylate cycle (M00012)
PRPP biosynthesis, ribose-5P => PRPP (M00005)
Glycolysis (Embden-Meyerhof pathway), glucose => pyruvate (M00001)
Pentose phosphate pathway, non-oxidative phase, fructose-6P => ribose-5P (M00007)
Entner-Doudoroff pathway, glucose-6P => glyceraldehyde-3P + pyruvate (M00008)
Phosphate acetyltransferase-acetate kinase pathway, acetyl-CoA => acetate (M00579)
CAM (Crassulacean acid metabolism), dark (M00168)
Pyruvate oxidation, pyruvate => acetyl-CoA (M00307)
